1316408.3 (emmamglass/PATHGENN): Metabolism of xenobiotics by cytochrome P450
Organism: Streptococcus sp. HSISM1
20 reactions and 5 genes.
The model file names no subsystems; reactions are grouped by the subsystem or pathway that their identifiers have in BiGG, VMH, KEGG or MetaCyc, so a group may be only a fragment of its pathway.
Identifiers like std:SPPN_10495 are KEGG genes, often of other species, which seem to stand in for this genome's matching genes.

reaction | equation | compartment | EC | gene rule | PMID
Trichloroethanol:NAD+ oxidoreductase | Chloral hydrate + NADH + H+ <-> Trichloroethanol + H2O + NAD | cytosol | 1.1.1.1 | std:SPPN_10495 or ski:D7D50_08870 or scp:HMPREF0833_11960 | -
glutathione-S-transferase | 2,3-Epoxyaflatoxin B1 + GSH <-> Aflatoxin B1exo-8,9-epoxide-GSH | cytosol | 2.5.1.18 | sjp:SJA_C1-19860 or sar:SAR0971 | -
1,1-Dichloroethylene-Epoxide:Glutathione S-(Chloroepoxyethyl)Transferase [2-(S-Glutathionyl)Acetyl-Chloride-Forming] | 2,2-Dichlorooxirane + GSH <-> 2-(S-Glutathionyl)acetyl chloride + H+ + Cl- | cytosol | 2.5.1.18 | sjp:SJA_C1-19860 or sar:SAR0971 | -
Trichloroethene:Glutathione S-(1,2-Dichlorovinyl)Transferase | TCE + GSH <-> DCVG + H+ + Cl- | cytosol | 2.5.1.18 | sjp:SJA_C1-19860 or sar:SAR0971 | -
2-(S-Glutathionyl)Acetyl-Chloride:Glutathione 2-(S-Glutathionyl)Acetyltransferase | GSH + 2-(S-Glutathionyl)acetyl chloride <-> 2-(S-Glutathionyl)acetyl glutathione + H+ + Cl- | cytosol | 2.5.1.18 | sjp:SJA_C1-19860 or sar:SAR0971 | -
Chloroacetyl-Chloride:Glutathione S-Chloroacetyltransferase | Chloroacetyl chloride + GSH <-> S-(2-Chloroacetyl)glutathione + H+ + Cl- | cytosol | 2.5.1.18 | sjp:SJA_C1-19860 or sar:SAR0971 | -
1-Nitro-5-Hydroxy-6-Glutathionyl-5,6-Dihydronaphthalene Glutathione-Lyase (Epoxide-Forming) | 1-Nitronaphthalene-5,6-oxide + GSH <-> 1-Nitro-5-hydroxy-6-glutathionyl-5,6-dihydronaphthalene | cytosol | 2.5.1.18 | sjp:SJA_C1-19860 or sar:SAR0971 | -
1-Nitro-7-Hydroxy-8-Glutathionyl-7,8-Dihydronaphthalene Glutathione-Lyase (Epoxide-Forming) | 1-Nitronaphthalene-7,8-oxide + GSH <-> 1-Nitro-7-hydroxy-8-glutathionyl-7,8-dihydronaphthalene | cytosol | 2.5.1.18 | sjp:SJA_C1-19860 or sar:SAR0971 | -
2,3-Dihydro-2-S-Glutathionyl-3-Hydroxy Bromobenzene Glutathione-Lyase (Epoxide-Forming) | Bromobenzene-2,3-oxide + GSH <-> 2,3-Dihydro-2-S-glutathionyl-3-hydroxy bromobenzene | cytosol | 2.5.1.18 | sjp:SJA_C1-19860 or sar:SAR0971 | -
7,8-dihydro-7-hydroxy-8-S-glutathionyl-benzo[a]pyrene hydrolase | Benzo[a]pyrene-cis-7,8-dihydrodiol + GSH <-> 7,8-Dihydro-7-hydroxy-8-S-glutathionyl-benzo[a]pyrene + H2O | cytosol | 2.5.1.18 | sjp:SJA_C1-19860 or sar:SAR0971 | -
(1S)-Hydroxy-(2S)-Glutathionyl-1,2-Dihydronaphthalene Glutathione-Lyase (Epoxide-Forming) | (1S,2R)-Naphthalene epoxide + GSH <-> (1S)-Hydroxy-(2S)-glutathionyl-1,2-dihydronaphthalene | cytosol | 2.5.1.18 | sjp:SJA_C1-19860 or sar:SAR0971 | -
S-(2,2-Dichloro-1-Hydroxy)Ethyl-Glutathione 2,2-Dichloroacetaldehyde-Lyase (Glutathione-Forming) | 2,2-Dichloroacetaldehyde + GSH <-> S-(2,2-Dichloro-1-hydroxy)ethyl glutathione | cytosol | 2.5.1.18 | sjp:SJA_C1-19860 or sar:SAR0971 | -
4,5-Dihydro-4-Hydroxy-5-S-Glutathionyl-Benzo[A]Pyrene Glutathione-Lyase (Epoxide-Forming) | Benzo[a]pyrene-4,5-oxide + GSH <-> 4,5-Dihydro-4-hydroxy-5-S-glutathionyl-benzo[a]pyrene | cytosol | 2.5.1.18 | sjp:SJA_C1-19860 or sar:SAR0971 | -
2-Bromoacetaldehyde:Glutathione S-(Formylmethyl)Transferase | 2-Bromoacetaldehyde + GSH <-> HBr + S-(Formylmethyl)glutathione + H+ | cytosol | 2.5.1.18 | sjp:SJA_C1-19860 or sar:SAR0971 | -
1,2-Dibromoethane:Glutathione Ethylenetransferase | 1,2-Dibromoethane + GSH <-> Glutathione episulfonium ion + H+ + 2 HBr | cytosol | 2.5.1.18 | sjp:SJA_C1-19860 or sar:SAR0971 | -
(1R)-Glutathionyl-(2R)-Hydroxy-1,2-Dihydronaphthalene Glutathione-Lyase (Epoxide-Forming) | GSH + (1S,2R)-Naphthalene epoxide <-> (1R)-Glutathionyl-(2R)-hydroxy-1,2-dihydronaphthalene | cytosol | 2.5.1.18 | sjp:SJA_C1-19860 or sar:SAR0971 | -
3,4-Dihydro-3-Hydroxy-4-S-Glutathionyl Bromobenzene Glutathione-Lyase (Epoxide-Forming) | Bromobenzene-3,4-oxide + GSH <-> 3,4-Dihydro-3-hydroxy-4-S-glutathionyl bromobenzene | cytosol | 2.5.1.18 | sjp:SJA_C1-19860 or sar:SAR0971 | -
1-Nitro-5-Glutathionyl-6-Hydroxy-5,6-Dihydronaphthalene Glutathione-Lyase (Epoxide-Forming) | GSH + 1-Nitronaphthalene-5,6-oxide <-> 1-Nitro-5-glutathionyl-6-hydroxy-5,6-dihydronaphthalene | cytosol | 2.5.1.18 | sjp:SJA_C1-19860 or sar:SAR0971 | -
(1R)-Hydroxy-(2R)-Glutathionyl-1,2-Dihydronaphthalene Glutathione-Lyase (Epoxide-Forming) | (1R,2S)-Naphthalene epoxide + GSH <-> (1R)-Hydroxy-(2R)-glutathionyl-1,2-dihydronaphthalene | cytosol | 2.5.1.18 | sjp:SJA_C1-19860 or sar:SAR0971 | -
1-Nitro-7-Glutathionyl-8-Hydroxy-7,8-Dihydronaphthalene Glutathione-Lyase (Epoxide-Forming) | GSH + 1-Nitronaphthalene-7,8-oxide <-> 1-Nitro-7-glutathionyl-8-hydroxy-7,8-dihydronaphthalene | cytosol | 2.5.1.18 | sjp:SJA_C1-19860 or sar:SAR0971 | -